Cardiolipin Biosynthesis CL(15:0/i-18:0/i-18:0/20:0) (SMP0205385)

Organism: Homo sapiens
Category: Metabolite Pathway / Metabolic

Description:
Cardiolipin (CL) is an important component of the inner mitochondrial membrane where it constitutes about 20% of the total lipid composition. It is essential for the optimal function of numerous enzymes that are involved in mitochondrial energy metabolism (Wikipedia). Cardiolipin biosynthesis occurs mainly in the mitochondria, but there also exists an alternative synthesis route for CDP-diacylglycerol that takes place in the endoplasmic reticulum. This second route may supplement this pathway. All membrane-localized enzymes are coloured dark green in the image. First, dihydroxyacetone phosphate (or glycerone phosphate) from glycolysis is used by the cytosolic enzyme glycerol-3-phosphate dehydrogenase [NAD(+)] to synthesize sn-glycerol 3-phosphate. Second, the mitochondrial outer membrane enzyme glycerol-3-phosphate acyltransferase esterifies an acyl-group to the sn-1 position of sn-glycerol 3-phosphate to form 1-acyl-sn-glycerol 3-phosphate (lysophosphatidic acid or LPA). Third, the enzyme 1-acyl-sn-glycerol-3-phosphate acyltransferase converts LPA into phosphatidic acid (PA or 1,2-diacyl-sn-glycerol 3-phosphate) by esterifying an acyl-group to the sn-2 position of the glycerol backbone. PA is then transferred to the inner mitochondrial membrane to continue cardiolipin synthesis. Fourth, magnesium-dependent phosphatidate cytidylyltransferase catalyzes the conversion of PA into CDP-diacylglycerol. Fifth, CDP-diacylglycerol--glycerol-3-phosphate 3-phosphatidyltransferase synthesizes phosphatidylglycerophosphate (PGP). Sixth, phosphatidylglycerophosphatase and protein-tyrosine phosphatase dephosphorylates PGP to form phosphatidylglycerol (PG). Last, cardiolipin synthase catalyzes the synthesis of cardiolipin by transferring a phosphatidyl group from a second CDP-diacylglycerol to PG. It requires a divalent metal cation cofactor.

References:
PMID 16678169, PMID 21173190, PMID 22409430, PMID 16460752, PMID 24549054, PMID 7772607, PMID 14702039, PMID 17974005